Glycosylphosphatidylinositol (GPI)-anchor biosynthesis in an organism or community that the file does not name
Subsystem of matlab (LabFisUFV/lista-GEM), a genome-scale metabolic model of an organism or community that the file does not name. It holds 5 reactions and 6 genes.
The model file names no subsystems; reactions are grouped by the subsystem or pathway that their identifiers have in BiGG, VMH, KEGG or MetaCyc, so a group may be only a fragment of its pathway.

- 6-O-[alpha-D-mannosyl-(1->4)-alpha-D-glucosaminyl]-O-acyl-1-phosphatidyl-1D-myo-inositol + phosphatidylethanolamine backbone <=> 6-O-{2-O-[(2-aminoethyl)phosphoryl]-alpha-D-mannosyl-(1->4)-alpha-D-glucosaminyl}-O-acyl-1-phosphatidyl-1D-myo-inositol in the endoplasmic reticulum. GPI-anchor assembly, step 6 (EC 2.-.-.-), encoded by ODQ74631.1. Included by getModelFromHomology
- 6-O-{2-O-[(2-aminoethyl)phosphoryl]-alpha-D-mannosyl-(1->4)-alpha-D-glucosaminyl}-O-acyl-1-phosphatidyl-1D-myo-inositol + dolichyl D-mannosyl phosphate <=> dolichyl phosphate + 6-O-{alpha-D-mannosyl-(1->6)-2-O-[(2-aminoethyl)phosphoryl]-alpha-D-mannosyl-(1->4)-alpha-D-glucosaminyl}-O-acyl-1-phosphatidyl-1D-myo-inositol in the endoplasmic reticulum. GPI-anchor assembly, step 7 (EC 2.4.1.-), encoded by ODQ70713.1. Identified from homology to Yarrowia lipolytica
- H2O + 6-(N-acetyl-alpha-D-glucosaminyl)-1-phosphatidyl-1D-myo-inositol <=> 6-(alpha-D-glucosaminyl)-1-phosphatidyl-1D-myo-inositol + H+ + acetate in the endoplasmic reticulum. GPI-anchor assembly, step 2 (EC 3.5.1.89), encoded by ODQ72384.1. Identified from homology to Yarrowia lipolytica
- 6-(alpha-D-glucosaminyl)-1-phosphatidyl-1D-myo-inositol + palmitoyl-CoA <=> 6-(alpha-D-glucosaminyl)-O-acyl-1-phosphatidyl-1D-myo-inositol + CoA in the endoplasmic reticulum. acylation of GPI inositol at 2 position, GPI-anchor assembly, step 3 (EC 2.3.-.-), encoded by ODQ73462.1. Included by getModelFromHomology
- phosphatidylethanolamine backbone + 6-O-{alpha-D-mannosyl-(1->2)-alpha-D-mannosyl-(1->6)-2-O-[(2-aminoethyl)phosphoryl]-alpha-D-mannosyl-(1->4)-alpha-D-glucosaminyl}-O-acyl-1-phosphatidyl-1D-myo-inositol <=> 6-[6-(2-aminoethylphosphoryl)-alpha-mannosyl-(1->6)-2-(2-aminoethylphosphoryl)-alpha-mannosyl-(1->6)-alpha-2-(2-aminoethylphosphoryl)mannosyl-(1->4)-alpha-glucosaminyl]-O-acyl-1-phosphatidyl-1D-myo-inositol + diglyceride backbone in the endoplasmic reticulum. GPI-anchor assembly, step 9 (EC 2.-.-.-), encoded by ODQ71751.1 or ODQ76697.1. Identified from homology to Yarrowia lipolytica

Genes: ODQ73462.1, ODQ74631.1, ODQ72384.1, ODQ70713.1, ODQ71751.1, ODQ76697.1